Purine metabolism (De novo) in an organism or community that the file does not name
Subsystem of SRR9222445.asm1 (Gibbons-Lab/2021_microbiome_course_data), a genome-scale metabolic model of an organism or community that the file does not name. It holds 3 reactions and 4 genes.
The model file names no subsystems; reactions are grouped by the subsystem or pathway that their identifiers have in BiGG, VMH, KEGG or MetaCyc, so a group may be only a fragment of its pathway.

- ATP + Glycine + 5-Phospho-beta-D-ribosylamine ⇌ ADP + N1-(5-Phospho-D-ribosyl)glycinamide + H+ + Phosphate in the cytosol. Phosphoribosylamine---glycine ligase (EC 6.3.4.13), encoded by k141_890_24. KEGG R04144; MetaNetX MNXR103139.
- ATP + 2-(Formamido)-N1-(5-phospho-D-ribosyl)acetamidine → ADP + 5-amino-1-(5-phospho-D-ribosyl)imidazole + Phosphate + H+ in the cytosol. Phosphoribosylformylglycinamidine cyclo-ligase (EC 6.3.3.1), encoded by k141_776_398. Rhea 23032, 23033; MetaNetX MNXR138720.
- 5-amino-1-(5-phospho-D-ribosyl)imidazole + ATP + CO2 + H2O → 5-amino-1-(5-phospho-D-ribosyl)imidazole-4-carboxylate + ADP + 2 H+ + Phosphate in the cytosol. Phosphoribosylaminoimidazole carboxylase  ATP dependent, encoded by k141_805_87 and k141_805_88. MetaNetX MNXR95643.